AGORA2 Salmonella enterica subsp enterica serovar Agona str 04 O 05: Tyrosine metabolism
Organism: Salmonella enterica subsp enterica serovar Agona str 04 O 05
20 reactions and 29 genes.

1. 3, 4-Dihydroxyphenylethyleneglycol:NAD+ Oxidoreductase, EC 1.1.1.1
   3,4-Dihydroxymandelaldehyde + H+ + NADH <=> 3,4-Dihydroxyphenylethyleneglycol + NAD+  (cytosol)
   Genes: SA04_RS16165 or SA04_RS22255 or SA04_RS17075 or WP_000152567.1 or WP_000864936.1
   Rhea 31150; KEGG R04880; MetaNetX MNXR94833

2. 3-Hydroxyphenylacetate,NADH:oxygen oxidoreductase (3-hydroxylating), EC 1.14.13.3
   3-Hydroxyphenylacetate + H+ + NADH + O2 => (3,4-dihydroxyphenyl)acetate + H2O + NAD+  (cytosol)
   Genes: SA04_RS17800
   MetaNetX MNXR15304

3. 3,4-dihydroxyphenylacetate 2,3-dioxygenase, EC 1.13.11.15
   (3,4-dihydroxyphenyl)acetate + O2 => 5-Carboxymethyl-2-hydroxymuconate semialdehyde + H+  (cytosol)
   Genes: (SA04_RS17820 or WP_000516978.1) or (WP_000516978.1 or SA04_RS17820)
   MetaNetX MNXR56777

4. 4 carboxy 2 hydroxymuconate 6 semialdehyde dehydrogenase, EC 1.1.1.312
   5-Carboxymethyl-2-hydroxymuconate semialdehyde + H2O + NAD+ => 5-Carboxymethyl-2-hydroxymuconate + 2 H+ + NADH  (cytosol)
   Genes: SA04_RS17815 or WP_000723524.1
   MetaNetX MNXR56603

5. 5 carboxymethyl 2 hydroxymuconate delta isomerase, EC 5.3.3.10
   5-Carboxymethyl-2-hydroxymuconate <=> 5-Carboxy-2-oxohept-3-enedioate  (cytosol)
   Genes: SA04_RS17825
   MetaNetX MNXR81415

6. 5 carboxy 2 oxohept 3 enedioate decarboxylation, EC 4.1.1.68
   5-Carboxy-2-oxohept-3-enedioate + H+ => 2-Hydroxyhepta-2-4-dienedioate + CO2  (cytosol)
   Genes: SA04_RS17810
   MetaNetX MNXR85217

7. 2-hydroxyhepta-2,4-diene-1,7-dioate isomerase, EC 4.1.1.68
   2-Hydroxyhepta-2-4-dienedioate <=> 2-Oxohept-3-ene-1,7-dioate  (cytosol)
   Genes: WP_000679210.1 or SA04_RS17810
   MetaNetX MNXR85184

8. 2-oxo-hept-3-ene-1,7-dioate hydratase, EC 4.2.1.-
   2-Oxohept-3-ene-1,7-dioate + H2O => 2,4-Dihydroxyhept-2-enedioate  (cytosol)
   Genes: WP_000884794.1 or SA04_RS17830
   MetaNetX MNXR83522

9. 2,4-dihydroxyhept-2-ene-1,7-dioic acid aldolase, EC 4.1.2.52
   2,4-Dihydroxyhept-2-enedioate => Pyruvate + Succinic semialdehyde  (cytosol)
   Genes: SA04_RS17835
   MetaNetX MNXR59271

10. Gentisate:oxygen 1,2-oxidoreductase (decyclizing)
   2,5-dihydroxybenzoate + O2 <=> H+ + Maleylpyruvate  (cytosol)
   Genes: WP_001289857.1 or SA04_RS24390

11. 3-Maleylpyruvate cis-trans-isomerase
   Maleylpyruvate <=> 3-Fumarylpyruvate  (cytosol)
   Genes: WP_000969432.1 or WP_000861341.1

12. Arogenate dehydrogenase (NAD+), EC 1.3.1.43
   L-Arogenate + NAD+ <=> CO2 + NADH + L-tyrosine  (cytosol)
   Genes: 1265657.3.1837_10_23.peg
   MetaNetX MNXR7251

13. 2-iminoacetate synthase
   S-Adenosyl-L-methionine + NADPH + L-tyrosine <=> 5-Deoxyadenosine + H+ + Iminoglycine + L-methionine + NADP+ + p-Cresol  (cytosol)
   Genes: 1265657.3.4611.peg

14. Tyrosine Transaminase, EC 2.6.1.1, 2.6.1.5, 2.6.1.57, 2.6.1.9
   2-Oxoglutarate + L-tyrosine <=> 3-(4-hydroxyphenyl)pyruvate + L-glutamate  (cytosol)
   Genes: 1265657.3.1612_16.peg or 1265657.3.2333_21.peg or 1265657.3.2685_20.peg
   KEGG R00734; MetaNetX MNXR105000

15. 4-Hydroxyphenylpyruvate:oxygen oxidoreductase (decarboxylating)
   2 3-(4-hydroxyphenyl)pyruvate + O2 => 2 4-hydroxyphenylacetate + 2 CO2  (cytosol)
   Genes: WP_000815324.1

16. 4-hydroxyphenylacetate,nadh[c]:oxygen oxidoreductase (3-hydroxylating), EC 1.14.13.3
   4-hydroxyphenylacetate + H+ + NADH + O2 => (3,4-dihydroxyphenyl)acetate + H2O + NAD+  (cytosol)
   Genes: SA04_RS17800
   MetaNetX MNXR72011

17. prephenate dehydrogenase, EC 1.3.1.12
   NAD+ + Prephenate => 3-(4-hydroxyphenyl)pyruvate + CO2 + NADH  (cytosol)
   Genes: 1265657.3.1837_10_23.peg
   MetaNetX MNXR4402

18. PrephenateNADP+ oxidoreductase(decarboxylating), EC 1.3.1.13
   NADP+ + Prephenate => 3-(4-hydroxyphenyl)pyruvate + CO2 + NADPH  (cytosol)
   Genes: SA04_RS15335
   MetaNetX MNXR4403

19. ATP:[protein]-L-tyrosine O-phosphotransferase (receptor-type)
   ATP + H+ + Protein tyrosine <=> Protein Tyrosine Phosphate + ADP  (cytosol)
   Genes: WP_001145339.1

20. Catechol O-Methyltransferase, EC 2.1.1.6
   S-Adenosyl-L-methionine + Tyramine => N-methyltyraminium + S-Adenosyl-L-homocysteine + H+  (cytosol)
   Genes: SA04_RS19360
   MetaNetX MNXR7608